1261064.4 (emmamglass/bacterialvaginosis_interactions): Glycolysis / Gluconeogenesis
Organism: Gardnerella vaginalis JCP8066
17 reactions and 23 genes.
The model file names no subsystems; reactions are grouped by the subsystem or pathway that their identifiers have in BiGG, VMH, KEGG or MetaCyc, so a group may be only a fragment of its pathway.
Gene identifiers with a prefix, such as gvg:HMPREF0421_20056, appear to be sequence matches in KEGG and can belong to other species.

1. 1,6-Diphosphofructose aldolase, EC 4.1.2.13
   1,6-di-O-phosphonato-beta-D-fructofuranose ⇌ Glycerone-phosphate + Glyceraldehyde3-phosphate  (cytosol)
   Genes: gvg:HMPREF0421_20056

2. Triosephosphate Isomerase, EC 5.3.1.1
   Glyceraldehyde3-phosphate ⇌ Glycerone-phosphate  (cytosol)
   Genes: gvg:HMPREF0421_20768

3. 3-phosphoglyceraldehyde dehydrogenase, EC 1.2.1.12, 1.2.1.59
   NAD + Phosphate + Glyceraldehyde3-phosphate ⇌ NADH + H+ + 1,3-Bisphospho-D-glycerate  (cytosol)
   Genes: gvg:HMPREF0421_21168

4. 3-PGK, EC 2.7.2.3
   ATP + 3-Phosphoglycerate ⇌ 1,3-Bisphospho-D-glycerate + ADP  (cytosol)
   Genes: gvg:HMPREF0421_20767 or dsd:GD606_04755

5. ALCOHOL-DEHYDROG-RXN, EC 1.1.1.1, 1.1.1.71
   Ethanol + NAD ⇌ NADH + H+ + Acetaldehyde  (cytosol)
   Genes: gvh:HMPREF9231_0240 or gvg:HMPREF0421_20841

6. 2-Phospho-D-glycerate 2,3-phosphomutase, EC 5.4.2.1, 5.4.2.11, 5.4.2.12
   3-Phosphoglycerate ⇌ 2-Phospho-D-glycerate  (cytosol)
   Genes: gvg:HMPREF0421_20538 or mib:UY43_C0001G0586 or bcho:BcFMB_06125 or agf:ET445_09960 or bths:CNY62_11350

7. 14-3-2-protein, EC 4.2.1.11
   2-Phospho-D-glycerate ⇌ H2O + Phosphoenolpyruvate  (cytosol)
   Genes: gvg:HMPREF0421_20718

8. ATP:pyruvate 2-O-phosphotransferase, EC 2.7.1.40
   ADP + Phosphoenolpyruvate + H+ ⇌ ATP + Pyruvate  (cytosol)
   Genes: gvg:HMPREF0421_20976

9. (S)-Lactate:NAD+ oxidoreductase, EC 1.1.1.27
   L-Lactate + NAD ⇌ NADH + Pyruvate + H+  (cytosol)
   Genes: gvg:HMPREF0421_20527 or gva:HMPREF0424_0663

10. pyruvate dehydrogenase E1 component alpha subunit, EC 1.2.4.1, 2.2.1.6, 4.1.1.1
   Pyruvate + TPP + H+ → CO2 + 2-Hydroxyethyl-ThPP  (cytosol)
   Genes: gvg:HMPREF0421_20896

11. Glucokinase, EC 2.7.1.1, 2.7.1.2
   ATP + beta-D-Glucose ⇌ beta-D-Glucose 6-phosphate + ADP + H+  (cytosol)
   Genes: vne:CFK40_09530 or gvg:HMPREF0421_20897

12. Glucose-6-Phosphate Isomerase, EC 5.1.3.15, 5.3.1.9
   D-glucose-6-phosphate ⇌ beta-D-Glucose 6-phosphate  (cytosol)
   Genes: gvh:HMPREF9231_0314

13. Glucose-6-Phosphate Isomerase, EC 5.3.1.9
   beta-D-Glucose 6-phosphate ⇌ D-fructose-6-phosphate  (cytosol)
   Genes: gvh:HMPREF9231_0314

14. Alpha-D-Glucose-1-Phosphate Phosphohydrolase, EC 3.1.3.10
   H2O + Glucose-1-phosphate → Phosphate + ALPHA-D-GLUCOSE  (cytosol)
   Genes: gvh:HMPREF9231_1023

15. ATP:alpha-D-glucose 6-phosphotransferase, EC 2.7.1.1, 2.7.1.2
   ATP + ALPHA-D-GLUCOSE ⇌ 6-O-phosphonato-alpha-D-glucopyranose + ADP + H+  (cytosol)
   Genes: vne:CFK40_09530 or gvg:HMPREF0421_20897

16. RXN-6182, EC 5.3.1.9
   6-O-phosphonato-alpha-D-glucopyranose ⇌ 6-O-phosphonato-beta-D-fructofuranose  (cytosol)
   Genes: gvh:HMPREF9231_0314

17. Phosphoglucomutase, EC 5.4.2.2, 5.4.2.5
   Glucose-1-phosphate ⇌ D-glucose-6-phosphate  (cytosol)
   Genes: stur:STURON_00823 or gva:HMPREF0424_0298

Genes: gvg:HMPREF0421_20056, gvh:HMPREF9231_0240, gvg:HMPREF0421_20841, gvg:HMPREF0421_20538, mib:UY43_C0001G0586, bcho:BcFMB_06125, agf:ET445_09960, bths:CNY62_11350, gvg:HMPREF0421_20527, gva:HMPREF0424_0663, gvg:HMPREF0421_20718, gvg:HMPREF0421_20767, dsd:GD606_04755, gvg:HMPREF0421_20896, vne:CFK40_09530, gvg:HMPREF0421_20897, gvg:HMPREF0421_20768, gvg:HMPREF0421_20976, gvh:HMPREF9231_0314, gvh:HMPREF9231_1023, stur:STURON_00823, gva:HMPREF0424_0298, gvg:HMPREF0421_21168